AGORA2 Escherichia coli KTE120: O-glycan degradation
Organism: Escherichia coli KTE120
5 reactions and 2 genes.

reaction | equation | compartment | EC | gene rule | PMID
GD1BS: GD1b synthase | CMP-N-acetyl-beta-neuraminate(2-) + ganglioside GM1 <=> CMP + GD1b + H+ | cytosol | - | WII_RS14570 | -
GD2S: GD2 synthase | N-Acetyl-D-galactosaminyl-1,4-beta-N-acetylneuraminyl-2,3-alpha-D- galactosyl-1,4-beta-D-glucosylceramide + CMP-N-acetyl-beta-neuraminate(2-) <=> CMP + GD2 + H+ | cytosol | - | WII_RS14570 | -
GQ1S: GQ1 synthase | CMP-N-acetyl-beta-neuraminate(2-) + GT1a <=> CMP + GQ1 + H+ | cytosol | - | WII_RS14570 | -
GT1BS: GT1b synthase | CMP-N-acetyl-beta-neuraminate(2-) + N-acetylneuraminosyl-D-galactosyl-N-acetyl-D-galactosaminyl-(N-acetylneuraminosyl)-D-galactosyl-D-glucosylceramide dianion <=> CMP + GT1b + H+ | cytosol | - | WII_RS14570 | -
NEU23: Sialidase, Cytosol (Neu2) | GT1b + H2O => N-acetylneuraminate + GD1b | cytosol | - | WP_000871504.1 | -

Genes: WII_RS14570, WP_000871504.1